AGORA 1.03 Acidaminococcus intestini RyC-MR95: Tyrosine metabolism
Organism: Acidaminococcus intestini RyC-MR95
4 reactions and 2 genes.

- L-Arogenate + Nicotinamide adenine dinucleotide <-> carbon dioxide + Nicotinamide adenine dinucleotide - reduced + L-tyrosine in the cytosol. Arogenate dehydrogenase (NAD+), encoded by 568816.8.peg.24.
- 2-Oxoglutarate + L-tyrosine <-> 3-(4-hydroxyphenyl)pyruvate + L-glutamate(1-) in the cytosol. Tyrosine Transaminase (EC 2.6.1.1, 2.6.1.5, 2.6.1.57), encoded by 568816.4.peg.860.
- Nicotinamide adenine dinucleotide + Prephenate -> 3-(4-hydroxyphenyl)pyruvate + carbon dioxide + Nicotinamide adenine dinucleotide - reduced in the cytosol. prephenate dehydrogenase (EC 1.3.1.12), encoded by 568816.8.peg.24.
- Nicotinamide adenine dinucleotide phosphate + Prephenate -> 3-(4-hydroxyphenyl)pyruvate + carbon dioxide + Nicotinamide adenine dinucleotide phosphate - reduced in the cytosol. PrephenateNADP+ oxidoreductase(decarboxylating) (EC 1.3.1.13), encoded by 568816.8.peg.24.